One subsystem of SRR9222294.asm1 (Gibbons-Lab/2021_microbiome_course_data), a genome-scale metabolic model of an organism or community that the file does not name: 3 reactions and 3 genes.
The model file names no subsystems; reactions are grouped by the subsystem or pathway that their identifiers have in BiGG, VMH, KEGG or MetaCyc, so a group may be only a fragment of its pathway.

reaction | equation | compartment | EC | gene rule | PMID
GDOCBIK | Adenosyl cobinamide + GTP ⇌ Adenosyl cobinamide phosphate + GDP + H+ | cytosol | - | k79_80_20 | -
SAMU3 | S-Adenosyl-L-methionine + 7 H+ + Uroporphyrinogen III → S-Adenosyl-L-homocysteine + Precorrin-1 | cytosol | - | k79_101_5 or k79_101_7 | -
ALMPC | S-Adenosyl-L-methionine + Precorrin-1 → S-Adenosyl-L-homocysteine + Dihydrosirohydrochlorin + 8 H+ | cytosol | - | k79_101_5 | -

Subsystem: Vitamin B12 and protoheme metabolism